A KEGG organism pathway
Organism: Pseudomonas aeruginosa PA1 (Prokaryotes > Bacteria > other Gammaproteobacteria > Pseudomonas) (part 3 of 11)
Genes are placed on KEGG's reference pathway by orthology. The organism may not use every step.

[Reaction sequence 14]
(2) 4-Methyl-2-oxopentanoate + Enzyme N6-(lipoyl)lysine => [Dihydrolipoyllysine-residue (2-methylpropanoyl)transferase] S-(3-methylbutanoyl)dihydrolipoyllysine. 4-Methyl-2-oxopentanoate + Thiamin diphosphate <=> 3-Methyl-1-hydroxybutyl-ThPP + CO2 (R07601, EC 1.2.4.4). Catalysed by 2-oxoisovalerate dehydrogenase E1 component subunit alpha: PA1S_08230, PA1S_14385; 2-oxoisovalerate dehydrogenase E1 component subunit beta: PA1S_08235, PA1S_14380. Then: 3-Methyl-1-hydroxybutyl-ThPP + Enzyme N6-(lipoyl)lysine <=> [Dihydrolipoyllysine-residue (2-methylpropanoyl)transferase] S-(3-methylbutanoyl)dihydrolipoyllysine + Thiamin diphosphate (R07602, EC 1.2.4.4). Catalysed by 2-oxoisovalerate dehydrogenase E1 component subunit alpha: PA1S_08230, PA1S_14385; 2-oxoisovalerate dehydrogenase E1 component subunit beta: PA1S_08235, PA1S_14380.
(3) [Dihydrolipoyllysine-residue (2-methylpropanoyl)transferase] S-(3-methylbutanoyl)dihydrolipoyllysine <=> 3-Methylbutanoyl-CoA + Enzyme N6-(dihydrolipoyl)lysine. 3-Methylbutanoyl-CoA + Enzyme N6-(dihydrolipoyl)lysine <=> CoA + [Dihydrolipoyllysine-residue (2-methylpropanoyl)transferase] S-(3-methylbutanoyl)dihydrolipoyllysine (R04097, EC 2.3.1.168). Catalysed by 2-oxoisovalerate dehydrogenase E2 component (dihydrolipoyl transacylase): PA1S_08240, PA1S_14375.
(4) Enzyme N6-(dihydrolipoyl)lysine <=> Enzyme N6-(lipoyl)lysine. Reaction R07618 (PA1S_14370, PA1S_18080, PA1S_26250), as in step 6 of reaction sequence 3.
(5) From the product of step 3: 3-Methylbutanoyl-CoA <=> 3-Methylcrotonyl-CoA. 3-Methylbutanoyl-CoA + FAD <=> 3-Methylcrotonyl-CoA + FADH2 (R04095, EC 1.3.8.4, 1.3.8.7). Catalysed by acyl-CoA dehydrogenase: PA1S_12885, PA1S_14610, PA1S_18350, PA1S_22045, PA1S_27005, PA1S_27085; isovaleryl-CoA dehydrogenase: PA1S_15620.
(6) 3-Methylcrotonyl-CoA <=> 3-Methylglutaconyl-CoA. ATP + 3-Methylcrotonyl-CoA + HCO3- <=> ADP + Orthophosphate + 3-Methylglutaconyl-CoA (R04138, EC 6.4.1.4). Catalysed by 3-methylcrotonyl-CoA carboxylase alpha subunit: PA1S_15635; 3-methylcrotonyl-CoA carboxylase beta subunit: PA1S_15625.
(7) 3-Methylglutaconyl-CoA <=> (S)-3-Hydroxy-3-methylglutaryl-CoA. (S)-3-Hydroxy-3-methylglutaryl-CoA <=> 3-Methylglutaconyl-CoA + H2O (R02085, EC 4.2.1.18). Catalysed by methylglutaconyl-CoA hydratase: PA1S_15630.
(8) (S)-3-Hydroxy-3-methylglutaryl-CoA <=> Acetoacetate. (S)-3-Hydroxy-3-methylglutaryl-CoA <=> Acetyl-CoA + Acetoacetate (R01360, EC 4.1.3.4). Catalysed by hydroxymethylglutaryl-CoA lyase: PA1S_15640.

[Reaction sequence 15]
(1) Chorismate <=> 4-Hydroxybenzoate. 4-Hydroxybenzoate + Pyruvate <=> Chorismate (R01302, EC 4.1.3.40). Catalysed by chorismate lyase: PA1S_28940.
(2) 4-Hydroxybenzoate + all-trans-Polyprenyl diphosphate <=> 4-Hydroxy-3-polyprenylbenzoate. all-trans-Polyprenyl diphosphate + 4-Hydroxybenzoate <=> 4-Hydroxy-3-polyprenylbenzoate + Diphosphate (R05000, EC 2.5.1.39). Catalysed by 4-hydroxybenzoate polyprenyltransferase: ubiA (PA1S_28945).
(3) 4-Hydroxy-3-polyprenylbenzoate <=> 2-Polyprenylphenol. 2-Polyprenylphenol + CO2 <=> 4-Hydroxy-3-polyprenylbenzoate (R04985, EC 4.1.1.98). Catalysed by 4-hydroxy-3-polyprenylbenzoate decarboxylase: PA1S_28330; flavin prenyltransferase: PA1S_04735.
(4) 2-Polyprenylphenol <=> 2-Polyprenyl-6-hydroxyphenol. 2-Polyprenylphenol + NADPH + H+ + Oxygen <=> 2-Polyprenyl-6-hydroxyphenol + NADP+ + H2O (R08768, EC 1.14.13.240). Catalysed by 2-polyprenylphenol 6-hydroxylase: PA1S_28250.
(5) 2-Polyprenyl-6-hydroxyphenol <=> 2-Polyprenyl-6-methoxyphenol. 2-Polyprenyl-6-hydroxyphenol + S-Adenosyl-L-methionine <=> 2-Polyprenyl-6-methoxyphenol + S-Adenosyl-L-homocysteine (R08769, EC 2.1.1.222). Catalysed by 2-polyprenyl-6-hydroxyphenyl methylase / 3-demethylubiquinone-9 3-methyltransferase: PA1S_09525, PA1S_20455.
(6) 2-Polyprenyl-6-methoxyphenol <=> 2-Methoxy-6-all-trans-polyprenyl-1,4-benzoquinol. 2-Polyprenyl-6-methoxyphenol + Oxygen <=> 2-Methoxy-6-all-trans-polyprenyl-1,4-benzoquinol + H2O (R12658, EC 1.14.13.-). Catalysed by 2-octaprenyl-6-methoxyphenol hydroxylase: PA1S_28260.
(7) 2-Methoxy-6-all-trans-polyprenyl-1,4-benzoquinol <=> 5-Methoxy-2-methyl-3-(all-trans-polyprenyl)benzene-1,4-diol. S-Adenosyl-L-methionine + 2-Methoxy-6-all-trans-polyprenyl-1,4-benzoquinol <=> S-Adenosyl-L-homocysteine + 5-Methoxy-2-methyl-3-(all-trans-polyprenyl)benzene-1,4-diol (R09737, EC 2.1.1.201). Catalysed by demethylmenaquinone methyltransferase / 2-methoxy-6-polyprenyl-1,4-benzoquinol methylase: ubiE (PA1S_27435).
(8) 5-Methoxy-2-methyl-3-(all-trans-polyprenyl)benzene-1,4-diol <=> 3-Demethylubiquinol. 5-Methoxy-2-methyl-3-(all-trans-polyprenyl)benzene-1,4-diol + Reduced acceptor + Oxygen <=> 3-Demethylubiquinol + Acceptor + H2O (R12067, EC 1.14.99.60). Catalysed by 3-demethoxyubiquinol 3-hydroxylase: PA1S_03305.
(9) 3-Demethylubiquinol <=> Ubiquinol. S-Adenosyl-L-methionine + 3-Demethylubiquinol <=> S-Adenosyl-L-homocysteine + Ubiquinol (R12657, EC 2.1.1.64). Catalysed by 2-polyprenyl-6-hydroxyphenyl methylase / 3-demethylubiquinone-9 3-methyltransferase: PA1S_09525, PA1S_20455.

[Reaction sequence 16]
(1) Oxaloacetate + Propanoyl-CoA <=> 2-Methylcitrate. 2-Methylcitrate + CoA <=> Propanoyl-CoA + Oxaloacetate + H2O (R00931, EC 2.3.3.5). Catalysed by 2-methylcitrate synthase: PA1S_22675.
(2) 2-Methylcitrate <=> 2-Methyl-trans-aconitate. 2-Methylcitrate <=> 2-Methyl-trans-aconitate + H2O (R11263, EC 4.2.1.117). Catalysed by 2-methylcitrate dehydratase (2-methyl-trans-aconitate forming): PA1S_22680.
(3) 2-Methyl-trans-aconitate <=> (Z)-But-2-ene-1,2,3-tricarboxylate (R11264, EC 5.3.3.-). Catalysed by 2-methylaconitate isomerase: PA1S_22685.
- Alternative to steps 2-3: 2-Methylcitrate <=> (Z)-But-2-ene-1,2,3-tricarboxylate. 2-Methylcitrate <=> (Z)-But-2-ene-1,2,3-tricarboxylate + H2O (R04424, EC 4.2.1.79). Catalysed by 2-methylcitrate dehydratase: prpD (PA1S_22690).
(4) (Z)-But-2-ene-1,2,3-tricarboxylate <=> (2S,3R)-3-Hydroxybutane-1,2,3-tricarboxylate. (2S,3R)-3-Hydroxybutane-1,2,3-tricarboxylate <=> (Z)-But-2-ene-1,2,3-tricarboxylate + H2O (R04425, EC 4.2.1.99). Catalysed by aconitate hydratase 2 / 2-methylisocitrate dehydratase: PA1S_17060; aconitate hydratase A / 2-methylisocitrate dehydratase: PA1S_18210.
(5) (2S,3R)-3-Hydroxybutane-1,2,3-tricarboxylate <=> Succinate. (2S,3R)-3-Hydroxybutane-1,2,3-tricarboxylate <=> Pyruvate + Succinate (R00409, EC 4.1.3.30). Catalysed by isocitrate/methylisocitrate lyase: PA1S_12435; methylisocitrate lyase: prpB (PA1S_22670).
(6) Succinate <=> Fumarate. Reaction R02164 (sdhA, sdhB, PA1S_18110, PA1S_18105), as in step 8 of reaction sequence 3.
(7) Fumarate <=> (S)-Malate. Reaction R01082 (PA1S_23555, PA1S_22175, aspA), as in step 9 of reaction sequence 3.
(8) (S)-Malate <=> Oxaloacetate. Reaction R00361 (PA1S_08055, PA1S_25155), as in step 10 of reaction sequence 3.

[Reaction sequence 17]
(1) ADP <=> dADP. dADP + Thioredoxin disulfide + H2O <=> Thioredoxin + ADP (R02017, EC 1.17.4.1). Catalysed by ribonucleoside-diphosphate reductase alpha chain: PA1S_20120, PA1S_29675; ribonucleoside-diphosphate reductase beta chain: PA1S_20125.
(2) dADP <=> dATP. ATP + dADP <=> ADP + dATP (R01137, EC 2.7.4.6). Catalysed by nucleoside-diphosphate kinase: PA1S_06020.
(3) New starting compound: GDP <=> dGDP. dGDP + Thioredoxin disulfide + H2O <=> GDP + Thioredoxin (R02019, EC 1.17.4.1). Catalysed by ribonucleoside-diphosphate reductase alpha chain: PA1S_20120, PA1S_29675; ribonucleoside-diphosphate reductase beta chain: PA1S_20125.
(4) dGDP <=> dGTP. ATP + dGDP <=> ADP + dGTP (R01857, EC 2.7.4.6). Catalysed by nucleoside-diphosphate kinase: PA1S_06020.
(5) New starting compound: CDP <=> dCDP. dCDP + Thioredoxin disulfide + H2O <=> Thioredoxin + CDP (R02024, EC 1.17.4.1). Catalysed by ribonucleoside-diphosphate reductase alpha chain: PA1S_20120, PA1S_29675; ribonucleoside-diphosphate reductase beta chain: PA1S_20125.
(6) dCDP <=> dCTP. ATP + dCDP <=> ADP + dCTP (R02326, EC 2.7.4.6). Catalysed by nucleoside-diphosphate kinase: PA1S_06020.
(7) New starting compound: UDP <=> dUDP. dUDP + Thioredoxin disulfide + H2O <=> Thioredoxin + UDP (R02018, EC 1.17.4.1). Catalysed by ribonucleoside-diphosphate reductase alpha chain: PA1S_20120, PA1S_29675; ribonucleoside-diphosphate reductase beta chain: PA1S_20125.
(8) dUDP <=> dUTP. ATP + dUDP <=> ADP + dUTP (R02331, EC 2.7.4.6). Catalysed by nucleoside-diphosphate kinase: PA1S_06020.

[Reaction sequence 18]
(1) Oxaloacetate <=> Phosphoenolpyruvate. ATP + Oxaloacetate <=> ADP + Phosphoenolpyruvate + CO2 (R00341, EC 4.1.1.49). Catalysed by phosphoenolpyruvate carboxykinase (ATP): PA1S_28105.
(2) Phosphoenolpyruvate <=> 2-Phospho-D-glycerate. 2-Phospho-D-glycerate <=> Phosphoenolpyruvate + H2O (R00658, EC 4.2.1.11). Catalysed by enolase 1/2/3: eno (PA1S_07235).
(3) 2-Phospho-D-glycerate <=> 3-Phospho-D-glycerate (R01518, EC 5.4.2.12). Catalysed by 2,3-bisphosphoglycerate-independent phosphoglycerate mutase: PA1S_27775.
(4) 3-Phospho-D-glycerate <=> 3-Phospho-D-glyceroyl phosphate. ATP + 3-Phospho-D-glycerate <=> ADP + 3-Phospho-D-glyceroyl phosphate (R01512, EC 2.7.2.3). Catalysed by phosphoglycerate kinase: PA1S_02790.
(5) 3-Phospho-D-glyceroyl phosphate <=> D-Glyceraldehyde 3-phosphate. D-Glyceraldehyde 3-phosphate + Orthophosphate + NAD+ <=> 3-Phospho-D-glyceroyl phosphate + NADH + H+ (R01061, EC 1.2.1.12). Catalysed by glyceraldehyde 3-phosphate dehydrogenase (phosphorylating): gapA (PA1S_09405), PA1S_10385.
(6) D-Glyceraldehyde 3-phosphate <=> Glycerone phosphate (R01015, EC 5.3.1.1). Catalysed by triosephosphate isomerase (TIM): PA1S_25750.
(7) Glycerone phosphate + D-Glyceraldehyde 3-phosphate <=> D-Fructose 1,6-bisphosphate. D-Fructose 1,6-bisphosphate <=> Glycerone phosphate + D-Glyceraldehyde 3-phosphate (R01068, EC 4.1.2.13). Catalysed by fructose-bisphosphate aldolase, class II: PA1S_02805.
(8) D-Fructose 1,6-bisphosphate <=> D-Fructose 6-phosphate. D-Fructose 1,6-bisphosphate + H2O <=> D-Fructose 6-phosphate + Orthophosphate (R00762, EC 3.1.3.11). Catalysed by fructose-1,6-bisphosphatase I: PA1S_27670.

[Reaction sequence 19]
(1) Benzoate <=> (1R,6S)-1,6-Dihydroxycyclohexa-2,4-diene-1-carboxylate. Benzoate + NADH + H+ + Oxygen <=> (1R,6S)-1,6-Dihydroxycyclohexa-2,4-diene-1-carboxylate + NAD+ (R05621, EC 1.14.12.10). Catalysed by benzoate/toluate 1,2-dioxygenase subunit alpha: PA1S_13055; benzoate/toluate 1,2-dioxygenase subunit beta: PA1S_13060; benzoate/toluate 1,2-dioxygenase reductase component: PA1S_13065.
(2) (1R,6S)-1,6-Dihydroxycyclohexa-2,4-diene-1-carboxylate <=> Catechol. (1R,6S)-1,6-Dihydroxycyclohexa-2,4-diene-1-carboxylate + NAD+ <=> Catechol + NADH + CO2 + H+ (R00813, EC 1.3.1.25). Catalysed by dihydroxycyclohexadiene carboxylate dehydrogenase: benD (PA1S_13070).
(3) New starting compound: Toluate <=> cis-1,2-Dihydroxy-4-methylcyclohexa-3,5-diene-1-carboxylate. Toluate + Oxygen + NADH + H+ <=> cis-1,2-Dihydroxy-4-methylcyclohexa-3,5-diene-1-carboxylate + NAD+ (R05290, EC 1.14.12.-). Catalysed by benzoate/toluate 1,2-dioxygenase subunit alpha: PA1S_13055; benzoate/toluate 1,2-dioxygenase subunit beta: PA1S_13060; benzoate/toluate 1,2-dioxygenase reductase component: PA1S_13065.
(4) cis-1,2-Dihydroxy-4-methylcyclohexa-3,5-diene-1-carboxylate <=> 4-Methylcatechol. cis-1,2-Dihydroxy-4-methylcyclohexa-3,5-diene-1-carboxylate + NAD+ <=> 4-Methylcatechol + CO2 + NADH + H+ (R05292, EC 1.3.1.67). Catalysed by dihydroxycyclohexadiene carboxylate dehydrogenase: benD.
(5) New starting compound: o-Toluate <=> 1,2-Dihydroxy-6-methylcyclohexa-3,5-dienecarboxylate. o-Toluate + Oxygen + NADH + H+ <=> 1,2-Dihydroxy-6-methylcyclohexa-3,5-dienecarboxylate + NAD+ (R05428, EC 1.14.12.-). Catalysed by benzoate/toluate 1,2-dioxygenase subunit alpha: PA1S_13055; benzoate/toluate 1,2-dioxygenase subunit beta: PA1S_13060; benzoate/toluate 1,2-dioxygenase reductase component: PA1S_13065.
(6) 1,2-Dihydroxy-6-methylcyclohexa-3,5-dienecarboxylate <=> 2,3-Dihydroxytoluene. 1,2-Dihydroxy-6-methylcyclohexa-3,5-dienecarboxylate + NAD+ <=> 2,3-Dihydroxytoluene + NADH + CO2 + H+ (R05314, EC 1.3.1.68). Catalysed by dihydroxycyclohexadiene carboxylate dehydrogenase: benD.
(7) New starting compound: m-Methylbenzoate <=> 1,6-Dihydroxy-5-methylcyclohexa-2,4-dienecarboxylate. m-Methylbenzoate + NADH + Oxygen + H+ <=> 1,6-Dihydroxy-5-methylcyclohexa-2,4-dienecarboxylate + NAD+ (R05665, EC 1.14.12.-). Catalysed by benzoate/toluate 1,2-dioxygenase subunit alpha: PA1S_13055; benzoate/toluate 1,2-dioxygenase subunit beta: PA1S_13060; benzoate/toluate 1,2-dioxygenase reductase component: PA1S_13065.
(8) 1,6-Dihydroxy-5-methylcyclohexa-2,4-dienecarboxylate <=> 2,3-Dihydroxytoluene. 1,6-Dihydroxy-5-methylcyclohexa-2,4-dienecarboxylate + NAD+ <=> 2,3-Dihydroxytoluene + CO2 + NADH + H+ (R05309, EC 1.3.1.-). Catalysed by dihydroxycyclohexadiene carboxylate dehydrogenase: benD.

[Reaction sequence 20]
(1) L-Glutamyl-tRNA(Glu) <=> (S)-4-Amino-5-oxopentanoate. Reaction R04109 (PA1S_25285), as in step 2 of reaction sequence 7.
(2) (S)-4-Amino-5-oxopentanoate <=> 5-Aminolevulinate. Reaction R02272 (PA1S_04390, PA1S_04940, PA1S_29805), as in step 3 of reaction sequence 7.
(3) 5-Aminolevulinate <=> Porphobilinogen. Reaction R00036 (PA1S_28360), as in step 4 of reaction sequence 7.
(4) Porphobilinogen <=> Hydroxymethylbilane. Reaction R00084 (PA1S_28450), as in step 5 of reaction sequence 7.
(5) Hydroxymethylbilane <=> Uroporphyrinogen III. Reaction R03165 (PA1S_28445), as in step 6 of reaction sequence 7.
(6) Uroporphyrinogen III <=> Precorrin 2. 2 S-Adenosyl-L-methionine + Uroporphyrinogen III <=> 2 S-Adenosyl-L-homocysteine + Precorrin 2 (R03194, EC 2.1.1.107). Catalysed by uroporphyrin-III C-methyltransferase / precorrin-2 dehydrogenase / sirohydrochlorin ferrochelatase: PA1S_12550; uroporphyrin-III C-methyltransferase: PA1S_02575, PA1S_17105; uroporphyrin-III C-methyltransferase: PA1S_28440.
(7) Precorrin 2 <=> Sirohydrochlorin. Precorrin 2 + NAD+ <=> Sirohydrochlorin + NADH + H+ (R03947, EC 1.3.1.76). Catalysed by uroporphyrin-III C-methyltransferase / precorrin-2 dehydrogenase / sirohydrochlorin ferrochelatase: PA1S_12550.
(8) Sirohydrochlorin <=> Siroheme. Siroheme + 2 H+ <=> Fe2+ + Sirohydrochlorin (R02864, EC 4.99.1.4). Catalysed by uroporphyrin-III C-methyltransferase / precorrin-2 dehydrogenase / sirohydrochlorin ferrochelatase: PA1S_12550.

[Reaction sequence 21]
(1) Chorismate <=> 2-Amino-2-deoxyisochorismate. 2-Amino-2-deoxyisochorismate + L-Glutamate <=> Chorismate + L-Glutamine (R08956, EC 2.6.1.86). Catalysed by 2-amino-4-deoxychorismate synthase: PA1S_03750, PA1S_16425.
(2) 2-Amino-2-deoxyisochorismate <=> (5S,6S)-6-Amino-5-hydroxycyclohexa-1,3-diene-1-carboxylate. 2-Amino-2-deoxyisochorismate + H2O <=> (5S,6S)-6-Amino-5-hydroxycyclohexa-1,3-diene-1-carboxylate + Pyruvate (R11463, EC 3.3.2.15). Catalysed by trans-2,3-dihydro-3-hydroxyanthranilic acid synthase: PA1S_03755, PA1S_16430.
(3) (5S,6S)-6-Amino-5-hydroxycyclohexa-1,3-diene-1-carboxylate <=> (1R,6S)-6-Amino-5-oxocyclohex-2-ene-1-carboxylate (R09707, EC 5.3.3.17). Catalysed by trans-2,3-dihydro-3-hydroxyanthranilate isomerase: PA1S_03745, PA1S_16420, PA1S_25575.
(4) (1R,6S)-6-Amino-5-oxocyclohex-2-ene-1-carboxylate <=> (1R,5aS,6R)-4a-Hydroxy-1,4,4a,5,5a,6,9,10a-octahydrophenazine-1,6-dicarboxylate. 2 (1R,6S)-6-Amino-5-oxocyclohex-2-ene-1-carboxylate <=> (1R,5aS,6R)-4a-Hydroxy-1,4,4a,5,5a,6,9,10a-octahydrophenazine-1,6-dicarboxylate + H2O (R11568). Catalysed by phenazine biosynthesis protein: PA1S_03765, PA1S_03770, PA1S_16440, PA1S_16445.
(5) (1R,5aS,6R)-4a-Hydroxy-1,4,4a,5,5a,6,9,10a-octahydrophenazine-1,6-dicarboxylate <=> (1R,6R)-1,4,5,5a,6,9-Hexahydrophenazine-1,6-dicarboxylate. (1R,5aS,6R)-4a-Hydroxy-1,4,4a,5,5a,6,9,10a-octahydrophenazine-1,6-dicarboxylate <=> (1R,6R)-1,4,5,5a,6,9-Hexahydrophenazine-1,6-dicarboxylate + H2O (R11569). Catalysed by phenazine biosynthesis protein: PA1S_03765, PA1S_03770, PA1S_16440, PA1S_16445.
(6) (1R,6R)-1,4,5,5a,6,9-Hexahydrophenazine-1,6-dicarboxylate <=> (1R,10aS)-1,4,10,10a-Tetrahydrophenazine-1-carboxylate. (1R,6R)-1,4,5,5a,6,9-Hexahydrophenazine-1,6-dicarboxylate + Oxygen <=> (1R,10aS)-1,4,10,10a-Tetrahydrophenazine-1-carboxylate + Hydrogen peroxide + CO2 (R11570). Non-enzymatic.
(7) (1R,10aS)-1,4,10,10a-Tetrahydrophenazine-1-carboxylate <=> (10aS)-10,10a-Dihydrophenazine-1-carboxylate. (1R,10aS)-1,4,10,10a-Tetrahydrophenazine-1-carboxylate + Oxygen <=> (10aS)-10,10a-Dihydrophenazine-1-carboxylate + Hydrogen peroxide (R11491, EC 1.10.3.16). Catalysed by dihydrophenazinedicarboxylate synthase: PA1S_03740, PA1S_16415.
(8) (10aS)-10,10a-Dihydrophenazine-1-carboxylate <=> 5,10-Dihydrophenazine-1-carboxylate (R11576). Non-enzymatic.
(9) 5,10-Dihydrophenazine-1-carboxylate <=> Phenazine-1-carboxylate. 5,10-Dihydrophenazine-1-carboxylate + Oxygen <=> Phenazine-1-carboxylate + Hydrogen peroxide (R11577). Non-enzymatic.
(10) Phenazine-1-carboxylate <=> 5-Methylphenazine-1-carboxylate. S-Adenosyl-L-methionine + Phenazine-1-carboxylate + H+ <=> S-Adenosyl-L-homocysteine + 5-Methylphenazine-1-carboxylate (R11533, EC 2.1.1.327). Catalysed by phenazine-1-carboxylate N-methyltransferase: PA1S_03775.
(11) 5-Methylphenazine-1-carboxylate <=> Pyocyanine. 5-Methylphenazine-1-carboxylate + NADH + Oxygen <=> Pyocyanine + NAD+ + CO2 + H2O (R11346, EC 1.14.13.218). Catalysed by 5-methylphenazine-1-carboxylate 1-monooxygenase: PA1S_03735.

[Reaction sequence 22]
(1) Chorismate <=> 4-Hydroxybenzoate. Reaction R01302 (PA1S_28940), as in step 1 of reaction sequence 15.
(2) 4-Hydroxybenzoate + all-trans-Polyprenyl diphosphate <=> 4-Hydroxy-3-polyprenylbenzoate. Reaction R05000 (ubiA), as in step 2 of reaction sequence 15.
(3) 4-Hydroxy-3-polyprenylbenzoate <=> 2-Polyprenylphenol. Reaction R04985 (PA1S_28330, PA1S_04735), as in step 3 of reaction sequence 15.
(4) 2-Polyprenylphenol <=> 2-Polyprenyl-6-hydroxyphenol. 2-Polyprenylphenol + Prephenate + Acceptor <=> 2-Polyprenyl-6-hydroxyphenol + Phenylpyruvate + CO2 + Reduced acceptor (R13439, EC 1.97.1.15). Catalysed by 2-(all-trans-polyprenyl)phenol 6-hydroxylase (prephenate) UbiU: PA1S_05265; 2-(all-trans-polyprenyl)phenol 6-hydroxylase (prephenate) UbiV: PA1S_05270.
(5) 2-Polyprenyl-6-hydroxyphenol <=> 2-Polyprenyl-6-methoxyphenol. Reaction R08769 (PA1S_09525, PA1S_20455), as in step 5 of reaction sequence 15.
(6) 2-Polyprenyl-6-methoxyphenol <=> 2-Methoxy-6-all-trans-polyprenyl-1,4-benzoquinol. 2-Polyprenyl-6-methoxyphenol + Prephenate + Acceptor <=> 2-Methoxy-6-all-trans-polyprenyl-1,4-benzoquinol + Phenylpyruvate + CO2 + Reduced acceptor (R13440, EC 1.97.1.15). Catalysed by 2-(all-trans-polyprenyl)phenol 6-hydroxylase (prephenate) UbiU: PA1S_05265; 2-(all-trans-polyprenyl)phenol 6-hydroxylase (prephenate) UbiV: PA1S_05270.
(7) 2-Methoxy-6-all-trans-polyprenyl-1,4-benzoquinol <=> 5-Methoxy-2-methyl-3-(all-trans-polyprenyl)benzene-1,4-diol. Reaction R09737 (ubiE), as in step 7 of reaction sequence 15.
(8) 5-Methoxy-2-methyl-3-(all-trans-polyprenyl)benzene-1,4-diol <=> 3-Demethylubiquinol. 5-Methoxy-2-methyl-3-(all-trans-polyprenyl)benzene-1,4-diol + Prephenate + Acceptor <=> 3-Demethylubiquinol + Phenylpyruvate + CO2 + Reduced acceptor (R13441, EC 1.97.1.15). Catalysed by 2-(all-trans-polyprenyl)phenol 6-hydroxylase (prephenate) UbiU: PA1S_05265; 2-(all-trans-polyprenyl)phenol 6-hydroxylase (prephenate) UbiV: PA1S_05270.
(9) 3-Demethylubiquinol <=> Ubiquinol. Reaction R12657 (PA1S_09525, PA1S_20455), as in step 9 of reaction sequence 15.

[Reaction sequence 23]
(1) GTP <=> Formamidopyrimidine nucleoside triphosphate. Reaction R00428 (PA1S_08130, PA1S_17640, PA1S_29885), as in step 1 of reaction sequence 4.
(2) Formamidopyrimidine nucleoside triphosphate <=> 2,5-Diaminopyrimidine nucleoside triphosphate. Reaction R05046 (PA1S_08130, PA1S_17640, PA1S_29885), as in step 2 of reaction sequence 4.
(3) 2,5-Diaminopyrimidine nucleoside triphosphate <=> 2,5-Diamino-6-(5'-triphosphoryl-3',4'-trihydroxy-2'-oxopentyl)-amino-4-oxopyrimidine. Reaction R05048 (PA1S_08130, PA1S_17640, PA1S_29885), as in step 3 of reaction sequence 4.
(4) 2,5-Diamino-6-(5'-triphosphoryl-3',4'-trihydroxy-2'-oxopentyl)-amino-4-oxopyrimidine <=> 7,8-Dihydroneopterin 3'-triphosphate. Reaction R04639 (PA1S_08130, PA1S_17640, PA1S_29885), as in step 4 of reaction sequence 4.
(5) 7,8-Dihydroneopterin 3'-triphosphate <=> 6-Carboxy-5,6,7,8-tetrahydropterin. 7,8-Dihydroneopterin 3'-triphosphate + H2O <=> 6-Carboxy-5,6,7,8-tetrahydropterin + Acetaldehyde + Triphosphate (R09959, EC 4.1.2.50). Catalysed by 6-pyruvoyltetrahydropterin/6-carboxytetrahydropterin synthase: PA1S_12270.
(6) 6-Carboxy-5,6,7,8-tetrahydropterin <=> 7-Carboxy-7-carbaguanine. 6-Carboxy-5,6,7,8-tetrahydropterin <=> 7-Carboxy-7-carbaguanine + Ammonia (R10002, EC 4.3.99.3). Catalysed by 7-carboxy-7-deazaguanine synthase: PA1S_21535.
(7) 7-Carboxy-7-carbaguanine <=> 7-Cyano-7-carbaguanine. 2 ATP + Ammonia + 7-Carboxy-7-carbaguanine <=> 2 AMP + 2 Diphosphate + 7-Cyano-7-carbaguanine (R09978, EC 6.3.4.20). Catalysed by 7-cyano-7-deazaguanine synthase: PA1S_21530.
(8) 7-Cyano-7-carbaguanine <=> 7-Aminomethyl-7-carbaguanine. 7-Aminomethyl-7-carbaguanine + 2 NADP+ <=> 7-Cyano-7-carbaguanine + 2 NADPH + 2 H+ (R07605, EC 1.7.1.13). Catalysed by 7-cyano-7-deazaguanine reductase: PA1S_11440.

[Reaction sequence 24]
(1) Phosphoenolpyruvate + D-Erythrose 4-phosphate <=> 2-Dehydro-3-deoxy-D-arabino-heptonate 7-phosphate. Phosphoenolpyruvate + D-Erythrose 4-phosphate + H2O <=> 2-Dehydro-3-deoxy-D-arabino-heptonate 7-phosphate + Orthophosphate (R01826, EC 2.5.1.54). Catalysed by 3-deoxy-7-phosphoheptulonate synthase: PA1S_03760, PA1S_10685, PA1S_11200, PA1S_16435, PA1S_17255.
(2) 2-Dehydro-3-deoxy-D-arabino-heptonate 7-phosphate <=> 3-Dehydroquinate. 2-Dehydro-3-deoxy-D-arabino-heptonate 7-phosphate <=> 3-Dehydroquinate + Orthophosphate (R03083, EC 4.2.3.4). Catalysed by 3-dehydroquinate synthase: PA1S_27310.
(3) 3-Dehydroquinate <=> 3-Dehydroshikimate. 3-Dehydroquinate <=> 3-Dehydroshikimate + H2O (R03084, EC 4.2.1.10). Catalysed by 3-dehydroquinate dehydratase II: PA1S_01260, PA1S_26335.
(4) 3-Dehydroshikimate <=> Shikimate. Shikimate + NADP+ <=> 3-Dehydroshikimate + NADPH + H+ (R02413, EC 1.1.1.25). Catalysed by shikimate dehydrogenase: aroE (PA1S_00125).
(5) Shikimate <=> Shikimate 3-phosphate. ATP + Shikimate <=> ADP + Shikimate 3-phosphate (R02412, EC 2.7.1.71). Catalysed by shikimate kinase: aroK (PA1S_27315).
(6) Shikimate 3-phosphate <=> 5-O-(1-Carboxyvinyl)-3-phosphoshikimate. Phosphoenolpyruvate + Shikimate 3-phosphate <=> Orthophosphate + 5-O-(1-Carboxyvinyl)-3-phosphoshikimate (R03460, EC 2.5.1.19). Catalysed by cyclohexadieny/prephenate dehydrogenase / 3-phosphoshikimate 1-carboxyvinyltransferase: PA1S_09560.
(7) 5-O-(1-Carboxyvinyl)-3-phosphoshikimate <=> Chorismate. 5-O-(1-Carboxyvinyl)-3-phosphoshikimate <=> Chorismate + Orthophosphate (R01714, EC 4.2.3.5). Catalysed by chorismate synthase: PA1S_17605.

[Reaction sequence 25]
(1) D-Erythrose 4-phosphate <=> 4-Phospho-D-erythronate. D-Erythrose 4-phosphate + NAD+ + H2O <=> 4-Phospho-D-erythronate + NADH + H+ (R01825, EC 1.2.1.72). Catalysed by D-erythrose 4-phosphate dehydrogenase: gapA (PA1S_02785).
(2) 4-Phospho-D-erythronate <=> 2-Oxo-3-hydroxy-4-phosphobutanoate. 4-Phospho-D-erythronate + NAD+ <=> 2-Oxo-3-hydroxy-4-phosphobutanoate + NADH + H+ (R04210, EC 1.1.1.290). Catalysed by erythronate-4-phosphate dehydrogenase: PA1S_19050.
(3) 2-Oxo-3-hydroxy-4-phosphobutanoate <=> O-Phospho-4-hydroxy-L-threonine. O-Phospho-4-hydroxy-L-threonine + 2-Oxoglutarate <=> 2-Oxo-3-hydroxy-4-phosphobutanoate + L-Glutamate (R05085, EC 2.6.1.52). Catalysed by phosphoserine aminotransferase: PA1S_09545.
(4) O-Phospho-4-hydroxy-L-threonine <=> 2-Amino-3-oxo-4-phosphonooxybutyrate. O-Phospho-4-hydroxy-L-threonine + NAD+ <=> 2-Amino-3-oxo-4-phosphonooxybutyrate + NADH + H+ (R05681, EC 1.1.1.262). Catalysed by 4-hydroxythreonine-4-phosphate dehydrogenase: PA1S_03005, PA1S_14670.
(5) 2-Amino-3-oxo-4-phosphonooxybutyrate <=> 3-Amino-2-oxopropyl phosphate. 2-Amino-3-oxo-4-phosphonooxybutyrate <=> 3-Amino-2-oxopropyl phosphate + CO2 (R07406, EC 1.1.1.262). Catalysed by 4-hydroxythreonine-4-phosphate dehydrogenase: PA1S_03005, PA1S_14670.
(6) 3-Amino-2-oxopropyl phosphate <=> Pyridoxine phosphate. 3-Amino-2-oxopropyl phosphate + 1-Deoxy-D-xylulose 5-phosphate <=> Pyridoxine phosphate + Orthophosphate + 2 H2O (R05838, EC 2.6.99.2). Catalysed by pyridoxine 5-phosphate synthase: PA1S_22790.
(7) Pyridoxine phosphate <=> Pyridoxal phosphate. Pyridoxine phosphate + Oxygen <=> Hydrogen peroxide + Pyridoxal phosphate (R00278, EC 1.4.3.5). Catalysed by pyridoxamine 5'-phosphate oxidase: PA1S_20710.

[Reaction sequence 26]
(1) Betaine <=> N,N-Dimethylglycine. Betaine + NADH + H+ + Oxygen <=> N,N-Dimethylglycine + NAD+ + Formaldehyde + H2O (R13016, EC 1.14.13.251). Catalysed by glycine betaine monooxygenase A: PA1S_29230; glycine betaine monooxygenase B: PA1S_29235.
(2) N,N-Dimethylglycine <=> Sarcosine. N,N-Dimethylglycine + 2 Oxidized ferredoxin + H2O <=> Sarcosine + Formaldehyde + 2 Reduced ferredoxin + 2 H+ (R13028, EC 1.5.7.3). Catalysed by N,N-dimethylglycine/sarcosine dehydrogenase: PA1S_29170; N,N-dimethylglycine/sarcosine dehydrogenase ferredoxin subunit: PA1S_29175; N,N-dimethylglycine/sarcosine catabolism electron transfer flavoprotein subunit alpha: PA1S_29180; N,N-dimethylglycine/sarcosine catabolism electron transfer flavoprotein subunit beta: PA1S_29185.
(3) Sarcosine <=> Glycine. Sarcosine + H2O + Oxygen <=> Glycine + Formaldehyde + Hydrogen peroxide (R00610, EC 1.5.3.1). Catalysed by sarcosine oxidase, subunit alpha: PA1S_29270; sarcosine oxidase, subunit beta: PA1S_29260; sarcosine oxidase, subunit delta: PA1S_29265; sarcosine oxidase, subunit gamma: PA1S_29275. Alternatively: Sarcosine + Tetrahydrofolate + Oxygen <=> Glycine + 5,10-Methylenetetrahydrofolate + Hydrogen peroxide (R12967, EC 1.5.3.24). Catalysed by sarcosine oxidase, subunit alpha: PA1S_29270; sarcosine oxidase, subunit beta: PA1S_29260; sarcosine oxidase, subunit delta: PA1S_29265; sarcosine oxidase, subunit gamma: PA1S_29275. Alternatively: Sarcosine + 2 Oxidized ferredoxin + H2O <=> Glycine + Formaldehyde + 2 Reduced ferredoxin + 2 H+ (R13029, EC 1.5.7.3). Catalysed by N,N-dimethylglycine/sarcosine dehydrogenase: PA1S_29170; N,N-dimethylglycine/sarcosine dehydrogenase ferredoxin subunit: PA1S_29175; N,N-dimethylglycine/sarcosine catabolism electron transfer flavoprotein subunit alpha: PA1S_29180; N,N-dimethylglycine/sarcosine catabolism electron transfer flavoprotein subunit beta: PA1S_29185.
(4) Glycine <=> L-Serine. 5,10-Methylenetetrahydrofolate + Glycine + H2O <=> Tetrahydrofolate + L-Serine (R00945, EC 2.1.2.1). Catalysed by glycine hydroxymethyltransferase: glyA (PA1S_13390), glyA (PA1S_24945), glyA (PA1S_29255).
(5) L-Serine <=> Pyruvate. L-Serine <=> Pyruvate + Ammonia (R00220, EC 4.3.1.17, 4.3.1.19). Catalysed by L-serine dehydratase: PA1S_13395, PA1S_29075; threonine dehydratase: PA1S_01670, PA1S_19275, PA1S_22190.

This pathway is Metabolic pathways - Pseudomonas aeruginosa PA1.
KEGG pathway paep01100
